Biosynthesis of ansamycins in Taylorella equigenitalis 14/56
Subsystem of Path2Models BMID000000142279, a genome-scale metabolic model of Taylorella equigenitalis 14/56. It holds 1 reaction and 1 gene.
The model assigns no subsystems; reactions are grouped by the KEGG pathway of their KEGG reaction, so a group may be only a fragment of its pathway. Arrows are two-way because the pipeline did not curate directions.

reaction | equation | compartment | EC | gene rule | PMID
MNXR60191_i: sedoheptulose-7-phosphate:D-glyceraldehyde-3-phosphate glycolaldehydetransferase | sedoheptulose 7-phosphate(2-) + 1-deoxy-1-imino-D-erythrose 4-phosphate <-> 3-amino-3-deoxy-D-fructose 6-phosphate + D-ribose 5-phosphate | intracellular | 2.2.1.-, 2.2.1.1 | KUK_0330 | -